Protein export - Synechococcus sp. CC9311
KEGG pathway syg03060
Organism: Synechococcus sp. CC9311 (Prokaryotes > Bacteria > Cyanobacteriota > Synechococcus)
The steps and any description are KEGG's general ones. This genome's genes are matched to them by orthology.
Class: Genetic Information Processing > Folding, sorting and degradation

The protein export is the active transport of proteins from the cytoplasm to the exterior of the cell, or to the periplasmic compartment in Gram-negative bacteria. The sec dependent pathway is the general protein export system that transports newly synthesized proteins into or across the cell membrane. The translocation channel is formed from a conserved trimeric membrane protein complex, called the Sec61/SecY complex. The twin-arginine translocation (Tat) pathway is another protein transport system that transports folded proteins in bacteria, archaea, and chloroplasts. Many Tat systems comprise three functionally different membrane proteins, TatA, TatB, and TatC, but TatA and TatE seem to have overlapping functions, with TatA having by far the more important role.

## Genes
- secY (sync_0419): preprotein translocase, SecY subunit [K03076]
- secE (sync_2729): preprotein translocase, SecE subunit [K03073]
- secG (sync_2277): preprotein translocase, SecG subunit [K03075]
- secD (sync_1589): protein-export membrane protein SecD [K03072]
- secF (sync_1588): protein-export membrane protein SecF [K03074]
- sync_2095: Inner membrane protein oxaA [K03217]
- secA (sync_0086): preprotein translocase, SecA subunit [K03070; EC 7.4.2.8]
- ffh (sync_0766): signal recognition particle protein [K03106; EC 3.6.5.4]
- ftsY (sync_0011): signal recognition particle-docking protein FtsY [K03110]
- tatA (sync_0311): twin-arginine translocation protein TatA [K03116]
- tatC (sync_2151): Sec-independent protein translocase TatC [K03118]
- sync_2014: Signal peptidase I [K03100; EC 3.4.21.89]
- lepB (sync_1525): signal peptidase I [K03100; EC 3.4.21.89]
- lspA (sync_1561): signal peptidase II [K03101; EC 3.4.23.36]
